Biosynthesis of nucleotide sugars - Leptospira tipperaryensis
KEGG pathway laj01250
Organism: Leptospira tipperaryensis (Prokaryotes > Bacteria > Spirochaetota > Leptospira)
Genes are placed on KEGG's reference pathway by orthology. The organism may not use every step.
Class: Pathway map

[GDP-D-Rha4N biosynthesis, Fru-6P => GDP-D-Rha4N (module M01006, complete in this genome)]
Step 1: D-Fructose 6-phosphate <=> D-Mannose 6-phosphate. D-Mannose 6-phosphate <=> D-Fructose 6-phosphate (R00772, EC 5.3.1.8). Catalysed by mannose-6-phosphate isomerase: A0128_16105.
Step 2: D-Mannose 6-phosphate <=> D-Mannose 1-phosphate (R01818, EC 5.4.2.8). Catalysed by phosphomannomutase: A0128_02095.
Step 3: D-Mannose 1-phosphate => GDP-mannose. GTP + D-Mannose 1-phosphate <=> Diphosphate + GDP-mannose (R00885, EC 2.7.7.13). Catalysed by mannose-1-phosphate guanylyltransferase: A0128_07180.
Step 4: GDP-mannose => GDP-4-dehydro-6-deoxy-D-mannose. GDP-mannose <=> GDP-4-dehydro-6-deoxy-D-mannose + H2O (R00888, EC 4.2.1.47). Catalysed by GDPmannose 4,6-dehydratase: A0128_02440.
Step 5: GDP-4-dehydro-6-deoxy-D-mannose => GDP-4-amino-4,6-dideoxy-alpha-D-mannose. GDP-4-amino-4,6-dideoxy-alpha-D-mannose + 2-Oxoglutarate <=> GDP-4-dehydro-6-deoxy-D-mannose + L-Glutamate (R10460, EC 2.6.1.102). Catalysed by perosamine synthetase: A0128_07365, A0128_17245.

[dTDP-L-Rha biosynthesis, Glc-1P => dTDP-L-Rha (module M00793, complete in this genome)]
Step 1: D-Glucose 1-phosphate => dTDP-glucose. dTTP + D-Glucose 1-phosphate <=> Diphosphate + dTDP-glucose (R02328, EC 2.7.7.24). Catalysed by glucose-1-phosphate thymidylyltransferase: A0128_02105, A0128_07625.
Step 2: dTDP-glucose => dTDP-4-oxo-6-deoxy-D-glucose. dTDP-glucose <=> dTDP-4-oxo-6-deoxy-D-glucose + H2O (R06513, EC 4.2.1.46). Catalysed by dTDP-glucose 4,6-dehydratase: A0128_07620.
Step 3: dTDP-4-oxo-6-deoxy-D-glucose <=> dTDP-4-dehydro-beta-L-rhamnose (R06514, EC 5.1.3.13). Catalysed by dTDP-4-dehydrorhamnose 3,5-epimerase: A0128_07490, A0128_07610.
Step 4: dTDP-4-dehydro-beta-L-rhamnose => dTDP-L-rhamnose. dTDP-L-rhamnose + NADP+ <=> dTDP-4-dehydro-beta-L-rhamnose + NADPH + H+ (R02777, EC 1.1.1.133). Catalysed by dTDP-4-dehydrorhamnose reductase: A0128_07425, A0128_07530, A0128_07615.

[UDP-Glc biosynthesis, Glc => UDP-Glc (module M00549, complete in this genome)]
Step 1: alpha-D-Glucose => alpha-D-Glucose 6-phosphate. ATP + alpha-D-Glucose <=> ADP + alpha-D-Glucose 6-phosphate (R01786, EC 2.7.1.2). Catalysed by glucokinase: A0128_14575.
Step 2: alpha-D-Glucose 6-phosphate => D-Glucose 1-phosphate. D-Glucose 1-phosphate <=> alpha-D-Glucose 6-phosphate (R00959, EC 5.4.2.2). Catalysed by phosphoglucomutase: A0128_09285.
Step 3: D-Glucose 1-phosphate => UDP-glucose. UTP + D-Glucose 1-phosphate <=> Diphosphate + UDP-glucose (R00289, EC 2.7.7.9). Catalysed by UTP--glucose-1-phosphate uridylyltransferase: A0128_20840.

[CMP-Leg5Ac7Ac biosynthesis, UDP-BacNAc4NAc => CMP-Leg5Ac7Ac (module M01011, complete in this genome)]
Step 1: UDP-N,N'-diacetylbacillosamine => 2,4-Diacetamido-2,4,6-trideoxy-D-mannopyranose. UDP-N,N'-diacetylbacillosamine + H2O <=> UDP + 2,4-Diacetamido-2,4,6-trideoxy-D-mannopyranose (R10187, EC 3.2.1.184). Catalysed by GDP/UDP-N,N'-diacetylbacillosamine 2-epimerase (hydrolysing): A0128_07380.
Step 2: 2,4-Diacetamido-2,4,6-trideoxy-D-mannopyranose => N,N'-Diacetyllegionaminate. 2,4-Diacetamido-2,4,6-trideoxy-D-mannopyranose + Phosphoenolpyruvate + H2O <=> N,N'-Diacetyllegionaminate + Orthophosphate (R10304, EC 2.5.1.101). Catalysed by N,N'-diacetyllegionaminate synthase: A0128_07320, A0128_07375.
Step 3: N,N'-Diacetyllegionaminate => CMP-N,N'-diacetyllegionaminate. CTP + N,N'-Diacetyllegionaminate <=> CMP-N,N'-diacetyllegionaminate + Diphosphate (R10182, EC 2.7.7.82). Catalysed by CMP-N,N'-diacetyllegionaminic acid synthase: A0128_07325, A0128_07405.

[GDP-D-Rha biosynthesis, GDP-Man => GDP-D-Rha (module M01018, complete in this genome)]
Step 1: GDP-mannose => GDP-4-dehydro-6-deoxy-D-mannose. Reaction R00888 (A0128_02440), as in step 4 of module M01006.
Step 2: GDP-4-dehydro-6-deoxy-D-mannose => GDP-6-deoxy-D-mannose. GDP-6-deoxy-D-mannose + NAD+ <=> GDP-4-dehydro-6-deoxy-D-mannose + NADH + H+ (R03397, EC 1.1.1.281). Catalysed by GDP-4-dehydro-6-deoxy-D-mannose reductase: A0128_01075. Alternatively: GDP-6-deoxy-D-mannose + NADP+ <=> GDP-4-dehydro-6-deoxy-D-mannose + NADPH + H+ (R03399, EC 1.1.1.281). Catalysed by GDP-4-dehydro-6-deoxy-D-mannose reductase: A0128_01075.

[UDP-ManNAcA biosynthesis, UDP-GlcNAc => UDP-ManNAcA (module M01014, complete in this genome)]
Step 1: UDP-N-acetyl-alpha-D-glucosamine <=> UDP-N-acetyl-D-mannosamine (R00420, EC 5.1.3.14). Catalysed by UDP-N-acetylglucosamine 2-epimerase (non-hydrolysing): A0128_07540.
Step 2: UDP-N-acetyl-D-mannosamine => UDP-N-acetyl-D-mannosaminouronate. UDP-N-acetyl-D-mannosamine + 2 NAD+ + H2O <=> UDP-N-acetyl-D-mannosaminouronate + 2 NADH + 2 H+ (R03317, EC 1.1.1.336). Catalysed by UDP-N-acetyl-D-mannosaminuronic acid dehydrogenase: A0128_07310.

[UDP-MurNAc biosynthesis, Fru-6P => UDP-MurNAc (module M00995, partly present)]
Step 1: D-Fructose 6-phosphate => D-Glucosamine 6-phosphate. L-Glutamine + D-Fructose 6-phosphate <=> L-Glutamate + D-Glucosamine 6-phosphate (R00768, EC 2.6.1.16). Catalysed by glutamine---fructose-6-phosphate transaminase (isomerizing): A0128_02100.
Step 2: D-Glucosamine 6-phosphate => alpha-D-Glucosamine 1-phosphate. Reaction R02060. No gene is listed for this step.
Step 3: alpha-D-Glucosamine 1-phosphate => N-Acetyl-alpha-D-glucosamine 1-phosphate. Reaction R05332. No gene is listed for this step.
Step 4: N-Acetyl-alpha-D-glucosamine 1-phosphate => UDP-N-acetyl-alpha-D-glucosamine. UTP + N-Acetyl-alpha-D-glucosamine 1-phosphate <=> Diphosphate + UDP-N-acetyl-alpha-D-glucosamine (R00416, EC 2.7.7.23). Catalysed by UDP-N-acetylglucosamine pyrophosphorylase: A0128_17165.
Step 5: UDP-N-acetyl-alpha-D-glucosamine => UDP-N-acetyl-3-(1-carboxyvinyl)-D-glucosamine. Phosphoenolpyruvate + UDP-N-acetyl-alpha-D-glucosamine <=> UDP-N-acetyl-3-(1-carboxyvinyl)-D-glucosamine + Orthophosphate (R00660, EC 2.5.1.7). Catalysed by UDP-N-acetylglucosamine 1-carboxyvinyltransferase: A0128_01335.
Step 6: UDP-N-acetyl-3-(1-carboxyvinyl)-D-glucosamine => UDP-N-acetylmuramate. UDP-N-acetylmuramate + NAD+ <=> UDP-N-acetyl-3-(1-carboxyvinyl)-D-glucosamine + NADH + H+ (R03191, EC 1.3.1.98). Catalysed by UDP-N-acetylmuramate dehydrogenase: A0128_01900. Alternatively: UDP-N-acetylmuramate + NADP+ <=> UDP-N-acetyl-3-(1-carboxyvinyl)-D-glucosamine + NADPH + H+ (R03192, EC 1.3.1.98). Catalysed by UDP-N-acetylmuramate dehydrogenase: A0128_01900.

[ADP-LDmanHep biosynthesis, sedoheptulose-7P => ADP-LDmanHep (module M00064, partly present)]
Step 1: Sedoheptulose 7-phosphate <=> D-glycero-beta-D-manno-Heptose 7-phosphate (R05645, EC 5.3.1.28). Catalysed by D-sedoheptulose 7-phosphate isomerase: A0128_09000.
Step 2: D-glycero-beta-D-manno-Heptose 7-phosphate => D-glycero-beta-D-manno-Heptose 1,7-bisphosphate. ATP + D-glycero-beta-D-manno-Heptose 7-phosphate <=> ADP + D-glycero-beta-D-manno-Heptose 1,7-bisphosphate (R05646, EC 2.7.1.167). Catalysed by D-glycero-beta-D-manno-heptose-7-phosphate kinase: A0128_09820.
Step 3: D-glycero-beta-D-manno-Heptose 1,7-bisphosphate => D-glycero-beta-D-manno-Heptose 1-phosphate. Reaction R05647. No gene is listed for this step.
Step 4: D-glycero-beta-D-manno-Heptose 1-phosphate => ADP-D-glycero-beta-D-manno-heptose. ATP + D-glycero-beta-D-manno-Heptose 1-phosphate <=> Diphosphate + ADP-D-glycero-beta-D-manno-heptose (R05644, EC 2.7.7.70). Catalysed by D-glycero-beta-D-manno-heptose 1-phosphate adenylyltransferase: A0128_09825.
Step 5: ADP-D-glycero-beta-D-manno-heptose <=> ADP-L-glycero-beta-D-manno-heptose (R05176, EC 5.1.3.20). Catalysed by ADP-L-glycero-D-manno-heptose 6-epimerase: A0128_10625.

[CMP-KDO biosynthesis, ribulose-5P => CMP-KDO (module M00063, partly present)]
Step 1: D-Ribulose 5-phosphate => D-Arabinose 5-phosphate. D-Arabinose 5-phosphate <=> D-Ribulose 5-phosphate (R01530, EC 5.3.1.13). Catalysed by arabinose-5-phosphate isomerase: A0128_00190.
Step 2: D-Arabinose 5-phosphate => 3-Deoxy-D-manno-octulosonate 8-phosphate. 3-Deoxy-D-manno-octulosonate 8-phosphate + Orthophosphate <=> Phosphoenolpyruvate + D-Arabinose 5-phosphate + H2O (R03254, EC 2.5.1.55). Catalysed by 2-dehydro-3-deoxyphosphooctonate aldolase (KDO 8-P synthase): A0128_09835.
Step 3: 3-Deoxy-D-manno-octulosonate 8-phosphate => 3-Deoxy-D-manno-octulosonate. Reaction R03350. No gene is listed for this step.
Step 4: 3-Deoxy-D-manno-octulosonate => CMP-3-deoxy-D-manno-octulosonate. CTP + 3-Deoxy-D-manno-octulosonate <=> Diphosphate + CMP-3-deoxy-D-manno-octulosonate (R03351, EC 2.7.7.38). Catalysed by 3-deoxy-manno-octulosonate cytidylyltransferase (CMP-KDO synthetase): A0128_16375.

[CDP-Tyv biosynthesis, Glc-1P => CDP-Par => CDP-Tyv (module M01029, partly present)]
Step 1: D-Glucose 1-phosphate => CDP-glucose. CTP + D-Glucose 1-phosphate <=> Diphosphate + CDP-glucose (R00956, EC 2.7.7.33). Catalysed by glucose-1-phosphate cytidylyltransferase: A0128_07480.
Step 2: CDP-glucose => CDP-4-dehydro-6-deoxy-D-glucose. CDP-glucose <=> CDP-4-dehydro-6-deoxy-D-glucose + H2O (R02426, EC 4.2.1.45). Catalysed by CDP-glucose 4,6-dehydratase: A0128_07485.
Step 3: CDP-4-dehydro-6-deoxy-D-glucose => CDP-4-dehydro-3,6-dideoxy-D-glucose. Reaction R03391 or R03392. No gene is listed for this step.
Step 4: CDP-4-dehydro-3,6-dideoxy-D-glucose => CDP-3,6-dideoxy-D-glucose. Reaction R04265. No gene is listed for this step.
Step 5: CDP-3,6-dideoxy-D-glucose <=> CDP-3,6-dideoxy-D-mannose (R04266, EC 5.1.3.10). Catalysed by CDP-paratose 2-epimerase: A0128_02855.

[UDP-Xyl/L-Ara biosynthesis, UDP-Glc => UDP-Xyl => UDP-L-Ala (module M00997, partly present)]
Step 1: UDP-glucose => UDP-glucuronate. UDP-glucose + H2O + 2 NAD+ <=> UDP-glucuronate + 2 NADH + 2 H+ (R00286, EC 1.1.1.22). Catalysed by UDPglucose 6-dehydrogenase: A0128_14470.
Step 2: UDP-glucuronate => UDP-D-xylose. UDP-glucuronate <=> UDP-D-xylose + CO2 (R01384, EC 4.1.1.35). Catalysed by UDP-glucuronate decarboxylase: A0128_00220.
Step 3: UDP-D-xylose <=> UDP-L-arabinose. Reaction R01473. No gene is listed for this step.

[Further reactions]
  UDP-N-acetyl-alpha-D-glucosamine => UDP-2-acetamido-2,6-dideoxy-beta-L-arabino-hexos-4-ulose. UDP-N-acetyl-alpha-D-glucosamine <=> UDP-2-acetamido-2,6-dideoxy-beta-L-arabino-hexos-4-ulose + H2O (R09697, EC 4.2.1.115). Catalysed by UDP-N-acetylglucosamine 4,6-dehydratase: A0128_07415, A0128_07535.
  Pseudaminic acid => CMP-pseudaminic acid. Pseudaminic acid + CTP <=> CMP-pseudaminic acid + Diphosphate (R09843, EC 2.7.7.81). Catalysed by pseudaminic acid cytidylyltransferase: A0128_07420.
  UDP-2-acetamido-2-deoxy-alpha-D-ribo-hex-3-uluronate => UDP-2-acetamido-3-amino-2,3-dideoxy-alpha-D-glucuronate. UDP-2-acetamido-2-deoxy-alpha-D-ribo-hex-3-uluronate + L-Glutamate <=> UDP-2-acetamido-3-amino-2,3-dideoxy-alpha-D-glucuronate + 2-Oxoglutarate (R10141, EC 2.6.1.98). Catalysed by UDP-2-acetamido-2-deoxy-ribo-hexuluronate aminotransferase: A0128_04265.
  Sedoheptulose 7-phosphate <=> D-glycero-alpha-D-manno-Heptose 7-phosphate (R09769, EC 5.3.1.28). Catalysed by D-sedoheptulose 7-phosphate isomerase: A0128_09000.
  N-Acetylmuramic acid alpha-1-phosphate => UDP-N-acetylmuramate. N-Acetylmuramic acid alpha-1-phosphate + UTP <=> UDP-N-acetylmuramate + Diphosphate (R11025, EC 2.7.7.99). Catalysed by N-acetyl-alpha-D-muramate 1-phosphate uridylyltransferase: A0128_16560.
  alpha-D-Galactose => alpha-D-Galactose 1-phosphate. ATP + alpha-D-Galactose <=> ADP + alpha-D-Galactose 1-phosphate (R01092, EC 2.7.1.6). Catalysed by galactokinase: A0128_16590.
  GDP-4-dehydro-6-deoxy-D-mannose => GDP-L-fucose. GDP-L-fucose + NADP+ <=> GDP-4-dehydro-6-deoxy-D-mannose + NADPH + H+ (R05692, EC 1.1.1.271). Catalysed by GDP-L-fucose synthase: A0128_07295.
  UDP-glucose <=> UDP-alpha-D-galactose (R00291, EC 5.1.3.2). Catalysed by UDP-glucose 4-epimerase: A0128_01835, A0128_07495, A0128_19070.
  alpha-D-Glucose 6-phosphate <=> D-Fructose 6-phosphate (R13199, EC 5.3.1.9). Catalysed by glucose-6-phosphate isomerase: A0128_16580.

[Modules complete in this genome]
  UDP-Glc biosynthesis, Glc => UDP-Glc (M00549)
  dTDP-L-Rha biosynthesis, Glc-1P => dTDP-L-Rha (M00793)
  GDP-L-Fuc biosynthesis, GDP-Man => GDP-L-Fuc (M01016)
  GDP-D-Rha4N biosynthesis, Fru-6P => GDP-D-Rha4N (M01006)
  UDP-ManNAcA biosynthesis, UDP-GlcNAc => UDP-ManNAcA (M01014)
  CMP-Leg5Ac7Ac biosynthesis, UDP-BacNAc4NAc => CMP-Leg5Ac7Ac (M01011)
  GDP-Man biosynthesis, Fru-6P => GDP-Man (M01000)
  GDP-D-Rha biosynthesis, GDP-Man => GDP-D-Rha (M01018)
